Reactions with no subsystem in Escherichia coli (genome 562.29027) (part 3 of 4)
Subsystem of BiGGr 562_29027, a genome-scale metabolic model of Escherichia coli (genome 562.29027). It holds 579 reactions and 247 genes.

reaction | equation | compartment | EC | gene rule | PMID
acetyl-CoA:L-phenylalanine N-acetyltransferase | acetyl-CoA(4-) + L-phenylalanine zwitterion → Ecoli_panGEMs__C03519 + coenzyme A(4-) | cytosol | - | FMPEIKGO_04504 | -
Rhamanosyl-N-acetylglucosamyl-undecaprenyl diphosphate O-acetyltransferase (LPS O16 antigen biosynthesis) | acetyl-CoA(4-) + Rhamanosyl-N-acetylglucosamyl-undecaprenyl diphosphate → O-acetyl-rhamanosyl-N-acetylglucosamyl-undecaprenyl diphosphate + coenzyme A(4-) | cytosol | - | GAP | -
Glucosyltransferase I (LPS O16 antigen biosynthesis) | O-acetyl-rhamanosyl-N-acetylglucosamyl-undecaprenyl diphosphate + UDP-alpha-D-glucose(2-) → Glucosyl-O-acetyl-rhamanosyl-N-acetylglucosamyl-undecaprenyl diphosphate + hydron + UDP(3-) | cytosol | - | GAP | -
Galactofuranosyltransferase (LPS O16 antigen biosynthesis) | Glucosyl-O-acetyl-rhamanosyl-N-acetylglucosamyl-undecaprenyl diphosphate + UDP-alpha-D-galactofuranose(2-) → Galactofuranosyl-glucosyl-O-acetyl-rhamanosyl-N-acetylglucosamyl-undecaprenyl diphosphate + hydron + UDP(3-) | cytosol | - | GAP | -
Glucosyltransferase II (LPS O16 antigen biosynthesis) | Galactofuranosyl-glucosyl-O-acetyl-rhamanosyl-N-acetylglucosamyl-undecaprenyl diphosphate + UDP-alpha-D-glucose(2-) → hydron + O16 antigen undecaprenyl diphosphate + UDP(3-) | cytosol | - | - | -
Poly-?-1,6-N-acetyl-D-glucosamine synthase | Poly-?-1,6-N-acetyl-D-glucosamine + UDP(3-) ⇌ UDP-N-acetyl-alpha-D-glucosamine(2-) | cytosol | - | GAP | -
Acylphosphatase (C14:0) | H2O + Tetradecanoyl-phosphate (n-C14:0) → 2 hydron + phosphate + tetradecanoate | cytosol | - | FMPEIKGO_01764 | -
2-acyl-glycerophospho-ethanolamine acyltransferase (n-C14:0) | PE(0:0/14:0) + ATP(4-) + tetradecanoate → adenosine 5'-monophosphate(2-) + Phosphatidylethanolamine (ditetradecanoyl, n-C14:0) + diphosphate(3-) | cytosol | - | FMPEIKGO_03876 | -
2-acyl-glycerophospho-glycerol acyltransferase (n-C14:0) | 2-Acyl-sn-glycero-3-phosphoglycerol (n-C14:0) + ATP(4-) + tetradecanoate → adenosine 5'-monophosphate(2-) + Phosphatidylglycerol (ditetradecanoyl, n-C14:0) + diphosphate(3-) | cytosol | - | FMPEIKGO_03876 | -
Lysophospholipase L2 (acyltransferase, 2-acyl-glycerophosphoglycerol, n-C14:0) | 2-Acyl-sn-glycero-3-phosphoglycerol (n-C14:0) + Phosphatidylglycerol (ditetradecanoyl, n-C14:0) → Acyl phosphatidylglycerol (n-C14:0) + sn-glycero-3-phosphoglycerol(1-) | cytosol | - | FMPEIKGO_00082 | -
Lysophospholipase L2 (acyltransferase, 2-acyl-glycerophosphoethanolamine, n-C14:0) | PE(0:0/14:0) + Phosphatidylglycerol (ditetradecanoyl, n-C14:0) → Acyl phosphatidylglycerol (n-C14:0) + glycerophosphatidylethanolamine | cytosol | - | FMPEIKGO_00082 | -
SUF Cysteine desulfuration | L-cysteine zwitterion + SufSE sulfur acceptor complex → L-alanine + SufSE with bound sulfur | cytosol | - | FMPEIKGO_02574 and FMPEIKGO_02573 | -
Ferrichrome reductase | FADH2(2-) + 2 Ferrichrome → FAD + 2 iron(2+) + 2 Ferrichrome minus Fe(III) + 2 hydron | cytosol | - | - | -
Aerobactin reductase | 2 Aerobactin + FADH2(2-) → 2 aerobactinate(3-) + FAD + 2 iron(2+) + 2 hydron | cytosol | - | - | -
Ferroxamine reductase | FADH2(2-) + 2 Generic ferrioxamine-Fe-III → FAD + 2 iron(2+) + 2 Ferroxamine minus Fe(3) + 2 hydron | cytosol | - | FMPEIKGO_00693 | -
Fe(III)hydroxamate reductase | FADH2(2-) + 2 Fe(III)hydroxamate → FAD + 2 iron(2+) + 2 Fe(III)hydoxamate, unloaded + 2 hydron | cytosol | - | - | -
Coprogen(Fe(III)) reductase | 2 Coprogen + FADH2(2-) → 2 Coprogen unloaded (no Fe(III)) + FAD + 2 iron(2+) + 2 hydron | cytosol | - | - | -
Acyl-CoA dehydrogenase (hexadecanoyl-CoA) | FAD + palmitoyl-CoA(4-) ⇌ FADH2(2-) + (E)-hexadec-2-enoyl-CoA(4-) | cytosol | - | FMPEIKGO_00964 | -
Acyl-CoA dehydrogenase (octadecanoyl-CoA) | FAD + stearoyl-CoA(4-) ⇌ FADH2(2-) + trans-2-octadecenoyl-CoA(4-) | cytosol | - | FMPEIKGO_00964 | -
Acyl-CoA dehydrogenase (dodecanoyl-CoA) | lauroyl-CoA(4-) + FAD ⇌ trans-dodec-2-enoyl-CoA(4-) + FADH2(2-) | cytosol | - | FMPEIKGO_00964 | -
Acyl-CoA dehydrogenase (octanoyl-CoA) | FAD + octanoyl-CoA(4-) ⇌ FADH2(2-) + trans-oct-2-enoyl-CoA(4-) | cytosol | - | FMPEIKGO_00964 | -
Acyl-CoA dehydrogenase (hexanoyl-CoA) | FAD + hexanoyl-CoA(4-) ⇌ FADH2(2-) + trans-hex-2-enoyl-CoA(4-) | cytosol | - | FMPEIKGO_00964 | -
Acyl-CoA dehydrogenase (decanoyl-CoA) | decanoyl-CoA(4-) + FAD ⇌ trans-dec-2-enoyl-CoA(4-) + FADH2(2-) | cytosol | - | FMPEIKGO_00964 | -
Acyl-CoA dehydrogenase (tetradecanoyl-CoA) | FAD + myristoyl-CoA(4-) ⇌ FADH2(2-) + trans-tetradec-2-enoyl-CoA(4-) | cytosol | - | FMPEIKGO_00964 | -
Acyl-CoA dehydrogenase (butanoyl-CoA) | crotonoyl-CoA(4-) + FADH2(2-) → butyryl-CoA(4-) + FAD | cytosol | - | FMPEIKGO_02589 | -
Acyl-CoA dehydrogenase (butanoyl-CoA) | butyryl-CoA(4-) + FAD → crotonoyl-CoA(4-) + FADH2(2-) | cytosol | - | FMPEIKGO_00964 | -
Acylphosphatase (C18:0) | H2O + Octadecanoyl-phosphate (n-C18:0) → 2 hydron + octadecanoate + phosphate | cytosol | - | FMPEIKGO_01764 | -
2-acyl-glycerophospho-glycerol acyltransferase (n-C18:0) | 2-Acyl-sn-glycero-3-phosphoglycerol (n-C18:0) + ATP(4-) + octadecanoate → adenosine 5'-monophosphate(2-) + Phosphatidylglycerol (dioctadecanoyl, n-C18:0) + diphosphate(3-) | cytosol | - | FMPEIKGO_03876 | -
Phosphatidylglycerol synthase (n-C14:1) | CDP-1,2-ditetradec-7-enoylglycerol + sn-glycerol 3-phosphate(2-) → cytidine 5'-monophosphate(2-) + hydron + Phosphatidylglycerophosphate (ditetradec-7-enoyl, n-C14:1) | cytosol | - | FMPEIKGO_02876 | -
Phosphatidylglycerol phosphate phosphatase (n-C14:1) | H2O + Phosphatidylglycerophosphate (ditetradec-7-enoyl, n-C14:1) → Phosphatidylglycerol (ditetradec-7-enoyl, n-C14:1) + phosphate | cytosol | - | FMPEIKGO_01234 or FMPEIKGO_02225 | -
Phosphatidylserine syntase (n-C14:1) | CDP-1,2-ditetradec-7-enoylglycerol + L-serine → cytidine 5'-monophosphate(2-) + hydron + Phosphatidylserine (ditetradec-7-enoyl, n-C14:1) | cytosol | - | FMPEIKGO_03634 | -
Phosphatidylserine syntase (n-C18:0) | CDP-1,2-dioctadecanoylglycerol + L-serine → cytidine 5'-monophosphate(2-) + hydron + Phosphatidylserine (dioctadecanoyl, n-C18:0) | cytosol | - | FMPEIKGO_03634 | -
CDP-Diacylglycerol pyrophostatase (n-C18:0) | CDP-1,2-dioctadecanoylglycerol + H2O → cytidine 5'-monophosphate(2-) + 2 hydron + 1,2-dioctadecanoyl-sn-glycerol 3-phosphate | cytosol | - | FMPEIKGO_00195 | -
Phosphatidate phosphatase (n-C18:0) | H2O + 1,2-dioctadecanoyl-sn-glycerol 3-phosphate → 1,2-dioctadecanoyl-sn-glycerol + phosphate | cytosol | - | FMPEIKGO_02225 | -
Diacylglycerol kinase (n-C18:0) | 1,2-dioctadecanoyl-sn-glycerol + ATP(4-) → ADP(3-) + hydron + 1,2-dioctadecanoyl-sn-glycerol 3-phosphate | cytosol | - | FMPEIKGO_00340 | -
CDP-Diacylglycerol pyrophostatase (n-C14:0) | CDP-1,2-ditetradecanoylglycerol + H2O → cytidine 5'-monophosphate(2-) + 2 hydron + 1,2-dimyrsitoylphosphatidate(2-) | cytosol | - | FMPEIKGO_00195 | -
Phosphatidylglycerol synthase (n-C14:0) | CDP-1,2-ditetradecanoylglycerol + sn-glycerol 3-phosphate(2-) → cytidine 5'-monophosphate(2-) + hydron + Phosphatidylglycerophosphate (ditetradecanoyl, n-C14:0) | cytosol | - | FMPEIKGO_02876 | -
Phosphatidylglycerol phosphate phosphatase (n-C14:0) | H2O + Phosphatidylglycerophosphate (ditetradecanoyl, n-C14:0) → Phosphatidylglycerol (ditetradecanoyl, n-C14:0) + phosphate | cytosol | - | FMPEIKGO_01234 or FMPEIKGO_02225 | -
Lipid A disaccaride synthase | lipid X(2-) + UDP-2,3-bis(3-hydroxytetradecanoyl)glucosamine → hydron + 2,3,2',3'-tetrakis(3-hydroxytetradecanoyl)-alpha-D-glucosaminyl-1,6-beta-D-glucosamine 1-phosphate(2-) + UDP(3-) | cytosol | - | FMPEIKGO_00925 | -
3-hydroxyacyl-[acyl-carrier-protein] dehydratase (n-C14:0) | (R)-3-Hydroxytetradecanoyl-[acyl-carrier protein] → H2O + Trans-Tetradec-2-enoyl-[acyl-carrier protein] | cytosol | - | FMPEIKGO_01750 or FMPEIKGO_00923 | -
Phosphatidylglycerol synthase (n-C18:1) | CDP-1,2-dioctadec-11-enoylglycerol + sn-glycerol 3-phosphate(2-) → cytidine 5'-monophosphate(2-) + hydron + Phosphatidylglycerophosphate (dioctadec-11-enoyl, n-C18:1) | cytosol | - | FMPEIKGO_02876 | -
Phosphatidylglycerol phosphate phosphatase (n-C18:1) | H2O + Phosphatidylglycerophosphate (dioctadec-11-enoyl, n-C18:1) → Phosphatidylglycerol (dioctadec-11-enoyl, n-C18:1) + phosphate | cytosol | - | FMPEIKGO_02225 or FMPEIKGO_01234 | -
Lysophospholipase L2 (acyltransferase, 2-acyl-glycerophosphoglycerol, n-C18:1) | 2-Acyl-sn-glycero-3-phosphoglycerol (n-C18:1) + Phosphatidylglycerol (dioctadec-11-enoyl, n-C18:1) → Acyl phosphatidylglycerol (n-C18:1) + sn-glycero-3-phosphoglycerol(1-) | cytosol | - | FMPEIKGO_00082 | -
Lysophospholipase L2 (acyltransferase, 2-acyl-glycerophosphoethanolamine, n-C18:1) | 2-Acyl-sn-glycero-3-phosphoethanolamine (n-C18:1) + Phosphatidylglycerol (dioctadec-11-enoyl, n-C18:1) → Acyl phosphatidylglycerol (n-C18:1) + glycerophosphatidylethanolamine | cytosol | - | FMPEIKGO_00082 | -
Cyclopropane fatty acid synthase (Phosphatidylglycerol, n-C18:0) | 2 (S)-S-adenosyl-L-methionine + Phosphatidylglycerol (dioctadec-11-enoyl, n-C18:1) → 2 S-adenosyl-L-homocysteine zwitterion + Cyclopropane phosphatidylglycerol (dioctadec-11,12-cyclo-anoyl, n-C18:0 cyclo) + 2 hydron | cytosol | - | FMPEIKGO_02555 | -
Phosphatidylserine syntase (n-C18:1) | CDP-1,2-dioctadec-11-enoylglycerol + L-serine → cytidine 5'-monophosphate(2-) + hydron + Phosphatidylserine (dioctadec-11-enoyl, n-C18:1) | cytosol | - | FMPEIKGO_03634 | -
Ribonucleoside-diphosphate reductase (GDP) (glutaredoxin) | GDP(3-) + Glutaredoxin (reduced) → dGDP(3-) + Glutaredoxin (oxidized) + H2O | cytosol | - | (FMPEIKGO_01653 and FMPEIKGO_03699 and FMPEIKGO_03700) or (FMPEIKGO_03699 and FMPEIKGO_03700 and FMPEIKGO_01922) or (FMPEIKGO_03699 and FMPEIKGO_03700 and FMPEIKGO_02546) or (FMPEIKGO_03699 and FMPEIKGO_03700 and FMPEIKGO_04694) | -
Phosphatidylserine syntase (n-C16:1) | CDP-1,2-dihexadec-9-enoylglycerol + L-serine → cytidine 5'-monophosphate(2-) + hydron + Phosphatidylserine (dihexadec-9-enoyl, n-C16:1) | cytosol | - | FMPEIKGO_03634 | -
Phosphatidylglycerol synthase (n-C16:1) | CDP-1,2-dihexadec-9-enoylglycerol + sn-glycerol 3-phosphate(2-) → cytidine 5'-monophosphate(2-) + hydron + Phosphatidylglycerophosphate (dihexadec-9-enoyl, n-C16:1) | cytosol | - | FMPEIKGO_02876 | -
Phosphatidylglycerol phosphate phosphatase (n-C16:1) | H2O + Phosphatidylglycerophosphate (dihexadec-9-enoyl, n-C16:1) → Phosphatidylglycerol (dihexadec-9-enoyl, n-C16:1) + phosphate | cytosol | - | FMPEIKGO_01234 or FMPEIKGO_02225 | -
FMNH2-dependent monooxygenase (butanesulfonate) | butane-1-sulfonate + FMNH2(2-) + dioxygen → butanal + FMN + H2O + hydron + sulfite | cytosol | - | FMPEIKGO_01738 | -
Fe(III)hydroxamate reductase | 2 Fe(III)hydroxamate + FMNH2(2-) → 2 iron(2+) + 2 Fe(III)hydoxamate, unloaded + FMN + 2 hydron | cytosol | - | - | -
FMNH2-dependent monooxygenase (sulfoacetate) | FMNH2(2-) + dioxygen + sulfonatoacetate → FMN + glyoxylate + H2O + hydron + sulfite | cytosol | - | FMPEIKGO_01738 | -
Ferrichrome reductase | 2 Ferrichrome + FMNH2(2-) → 2 iron(2+) + 2 Ferrichrome minus Fe(III) + FMN + 2 hydron | cytosol | - | - | -
Aerobactin reductase | 2 Aerobactin + FMNH2(2-) → 2 aerobactinate(3-) + 2 iron(2+) + FMN + 2 hydron | cytosol | - | - | -
Ferroxamine reductase | 2 Generic ferrioxamine-Fe-III + FMNH2(2-) → 2 iron(2+) + 2 Ferroxamine minus Fe(3) + FMN + 2 hydron | cytosol | - | FMPEIKGO_00693 | -
Fe-enterobactin reduction (Fe(III)-unloading) | 2 Fe-enterobactin + FMNH2(2-) → 2 enterobactin + 2 iron(2+) + FMN + 2 hydron | cytosol | - | - | -
FMNH2-dependent monooxygenase (methanesulfonate) | FMNH2(2-) + methanesulfonate + dioxygen → formaldehyde + FMN + H2O + hydron + sulfite | cytosol | - | FMPEIKGO_01738 | -
Coprogen(Fe(III)) reductase | 2 Coprogen + FMNH2(2-) → 2 Coprogen unloaded (no Fe(III)) + 2 iron(2+) + FMN + 2 hydron | cytosol | - | - | -
Dihydroneopterin aldolase reversible | Dihydroneopterin ⇌ 2-amino-6-(hydroxymethyl)-7,8-dihydropteridin-4-ol + (Z)-1,2-ethenediol | cytosol | - | FMPEIKGO_04134 | -
CDP-Diacylglycerol pyrophostatase (n-C12:0) | CDP-1,2-didodecanoylglycerol + H2O → cytidine 5'-monophosphate(2-) + 2 hydron + 1,2-didodecanoyl-sn-glycerol 3-phosphate | cytosol | - | FMPEIKGO_00195 | -
Phosphatidylserine syntase (n-C12:0) | CDP-1,2-didodecanoylglycerol + L-serine → cytidine 5'-monophosphate(2-) + hydron + Phosphatidylserine (didodecanoyl, n-C12:0) | cytosol | - | FMPEIKGO_03634 | -
Acyl-phosphate:glycerol-3-phosphate acyltransferase (C18:1) | sn-glycerol 3-phosphate(2-) + Octadecanoyl-phosphate (n-C18:1) → 1-octadec-11-enoyl-sn-glycerol 3-phosphate + hydron + phosphate | cytosol | - | FMPEIKGO_04135 | -
Acylphosphatase (C18:1) | H2O + Octadecanoyl-phosphate (n-C18:1) → 2 hydron + oleate + phosphate | cytosol | - | FMPEIKGO_01764 | -
2-acyl-glycerophospho-glycerol acyltransferase (n-C18:1) | 2-Acyl-sn-glycero-3-phosphoglycerol (n-C18:1) + ATP(4-) + oleate → adenosine 5'-monophosphate(2-) + Phosphatidylglycerol (dioctadec-11-enoyl, n-C18:1) + diphosphate(3-) | cytosol | - | FMPEIKGO_03876 | -
2-acyl-glycerophospho-ethanolamine acyltransferase (n-C18:1) | 2-Acyl-sn-glycero-3-phosphoethanolamine (n-C18:1) + ATP(4-) + oleate → adenosine 5'-monophosphate(2-) + Phosphatidylethanolamine (dioctadec-11-enoyl, n-C18:1) + diphosphate(3-) | cytosol | - | FMPEIKGO_03876 | -
L-methionine-S-oxide reductase | L-methionine (S)-S-oxide + Reduced thioredoxin → H2O + L-methionine + Oxidized thioredoxin | cytosol | - | (FMPEIKGO_03631 and FMPEIKGO_00547) or (FMPEIKGO_00037 and FMPEIKGO_00547) or (FMPEIKGO_04634 and FMPEIKGO_03631) or (FMPEIKGO_04634 and FMPEIKGO_00037) | -
L-methionine-R-sulfoxide reductase | L-methionine (R)-S-oxide + Reduced thioredoxin → H2O + L-methionine + Oxidized thioredoxin | cytosol | - | (FMPEIKGO_03631 and FMPEIKGO_02679) or (FMPEIKGO_00037 and FMPEIKGO_02679) or (FMPEIKGO_02729 and FMPEIKGO_00037) or (FMPEIKGO_02729 and FMPEIKGO_03631) | -
Ribonucleoside-diphosphate reductase (GDP) | GDP(3-) + Reduced thioredoxin → dGDP(3-) + H2O + Oxidized thioredoxin | cytosol | - | (FMPEIKGO_00037 and FMPEIKGO_03309 and FMPEIKGO_03310) or (FMPEIKGO_03631 and FMPEIKGO_03309 and FMPEIKGO_03310) | -
Hydrogen peroxide reductase (thioredoxin) | hydrogen peroxide + Reduced thioredoxin → 2 H2O + Oxidized thioredoxin | cytosol | - | (FMPEIKGO_00037 and FMPEIKGO_03536) or FMPEIKGO_02608 or (FMPEIKGO_03631 and FMPEIKGO_03536) | -
DsbD reductase | Fused thiol:disulfide interchange protein (oxidized) + Reduced thioredoxin → Fused thiol:disulfide interchange protein (reduced) + Oxidized thioredoxin | cytosol | - | (FMPEIKGO_03631 and FMPEIKGO_00457) or (FMPEIKGO_00037 and FMPEIKGO_00457) | -
Heme O synthase | 2-trans,6-trans-farnesyl diphosphate(3-) + H2O + ferroheme b(2-) → ferroheme o(2-) + diphosphate(3-) | cytosol | - | FMPEIKGO_01244 | -
isochorismate synthase | chorismate(2-) → isochorismate(2-) | cytosol | - | FMPEIKGO_01383 | -
Dihydroneopterin monophosphate dephosphorylase | 7,8-dihydroneopterin 3'-phosphate(2-) + H2O → Dihydroneopterin + phosphate | cytosol | - | - | -
Dihydroneopterin epimerase | Dihydroneopterin ⇌ 7,8-dihydromonapterin | cytosol | - | FMPEIKGO_04134 | -
Cyanide sulfurtransferase | hydrogen cyanide + Thiosulfate → hydron + sulfite + thiocyanate | cytosol | - | FMPEIKGO_04477 or FMPEIKGO_03690 or FMPEIKGO_03571 | -
GDP-D-mannose dehydratase | GDP-alpha-D-mannose(2-) → Ecoli_panGEMs__gdpofuc_DUP1 + H2O | cytosol | - | FMPEIKGO_03101 | -
GDP-4-dehydro-6-deoxy-D-mannose epimerase | Ecoli_panGEMs__gdpofuc_DUP1 → GDP-4-dehydro-6-deoxy-alpha-D-mannose(2-) | cytosol | - | FMPEIKGO_03100 | -
glutaminase | L-glutamine + H2O → L-glutamate(1-) + ammonium | cytosol | - | FMPEIKGO_01303 or FMPEIKGO_02393 | -
DTDP-4-amino-4,6-dideoxy-D-glucose transaminase | dTDP-4-dehydro-6-deoxy-alpha-D-glucose(2-) + L-glutamate(1-) → 2-oxoglutarate(2-) + DTDP-4-amino-4,6-dideoxy-D-galactose | cytosol | - | FMPEIKGO_00047 | -
L-ascorbate 6-phosphate lactonase | L-ascorbate-6-phosphate + H2O → 3-dehydro-L-gulonate 6-phosphate + hydron | cytosol | - | FMPEIKGO_00514 | -
Phosphonate hydrogenase (periplasm) | H2O + hydrogenphosphite → dihydrogen + phosphate | periplasm | - | FMPEIKGO_01198 | -
Cyanide sulfurtransferase (periplasmic) | hydrogen cyanide + Thiosulfate → hydron + sulfite + thiocyanate | periplasm | - | FMPEIKGO_02253 | -
superoxide dismutase | 2 hydron + 2 superoxide → hydrogen peroxide + dioxygen | periplasm | 1.15.1.1 | FMPEIKGO_02539 | -
Core oligosaccharide lipid A:hexadecanoate transferase (n-C16:0) (extracellular membrane) | Core oligosaccharide lipid A + hydron + hexadecanoate → H2O + Hepta-acylated core oligosaccharide lipid A (E. coli) | extracellular space | - | FMPEIKGO_01413 | -
Lipid A:hexadecanoate transferase (n-C16:0) (extracellular membrane) | hydron + hexadecanoate + (Kdo)2-lipid A(6-) (E. coli) → H2O + Hepta-acylated KDO(2)-lipid (A) | extracellular space | - | FMPEIKGO_01413 | -
Enterobacterial common antigen polymerase (periplasm) | 2 alpha-D-FucNAc4-(1->4)-beta-D-ManNAcA-(1->4)-D-GlcNAc-undecaprenyl diphosphate(3-) → (enterobacterial common antigen)x2 undecaprenyl-diphosphate + hydron + ditrans,polycis-undecaprenyl diphosphate(3-) | periplasm | - | FMPEIKGO_00041 and FMPEIKGO_00050 | -
Enterobacterial common antigen polymerase (periplasm) | (enterobacterial common antigen)x2 undecaprenyl-diphosphate + alpha-D-FucNAc4-(1->4)-beta-D-ManNAcA-(1->4)-D-GlcNAc-undecaprenyl diphosphate(3-) → (enterobacterial common antigen)x3 undecaprenyl-diphosphate + hydron + ditrans,polycis-undecaprenyl diphosphate(3-) | periplasm | - | FMPEIKGO_00041 and FMPEIKGO_00050 | -
Enterobacterial common antigen polymerase (periplasm) | (enterobacterial common antigen)x3 undecaprenyl-diphosphate + alpha-D-FucNAc4-(1->4)-beta-D-ManNAcA-(1->4)-D-GlcNAc-undecaprenyl diphosphate(3-) → (enterobacterial common antigen)x4 undecaprenyl-diphosphate + hydron + ditrans,polycis-undecaprenyl diphosphate(3-) | periplasm | - | FMPEIKGO_00041 and FMPEIKGO_00050 | -
Enterobacterial common antigen (x4) O-antigen ligase (periplasm) | Core oligosaccharide lipid A + (enterobacterial common antigen)x4 undecaprenyl-diphosphate → (enterobacterial common antigen)x4 core oligosaccharide lipid A + hydron + ditrans,polycis-undecaprenyl diphosphate(3-) | periplasm | - | GAP | -
Lipid A core kinase (periplasm) | Core oligosaccharide lipid A + ditrans,polycis-undecaprenyl diphosphate(3-) → Core oligosaccharide lipid A diphosphate + ditrans,polycis-undecaprenyl phosphate(2-) | periplasm | - | FMPEIKGO_03245 | -
Fe(III)hydroxamate reductase | 2 Fe(III)hydroxamate + 1,5-dihydroriboflavin → 2 iron(2+) + 2 Fe(III)hydoxamate, unloaded + 2 hydron + riboflavin | cytosol | - | - | -
Fe-enterobactin reduction (Fe(III)-unloading) | 2 Fe-enterobactin + 1,5-dihydroriboflavin → 2 enterobactin + 2 iron(2+) + 2 hydron + riboflavin | cytosol | - | - | -
4-amino-4-deoxy-L-arabinotransferase (LPS lipid A modification, periplasmic face of membrane)) | Core oligosaccharide lipid A + Undecaprenyl phosphate-4-amino-4-deoxy-L-arabinose → 4-Amino-4-deoxy-L-arabinose modified core oligosaccharide lipid A + ditrans,polycis-undecaprenyl phosphate(2-) | periplasm | - | FMPEIKGO_03333 | -
N-Acetyl-D-glucosamine(anhydrous)N-Acetylmuramyl-tetrapeptide amidase | N-Acetyl-D-glucosamine(anhydrous)N-Acetylmuramyl-tetrapeptide + H2O → L-alanine-D-glutamate-meso-2,6-diaminoheptanedioate-D-alanine + N-Acetyl-D-glucosamine(anhydrous)N-Acetylmuramic acid | cytosol | - | FMPEIKGO_00850 | -
Tetrapeptide L,D-carboxypeptidase | L-alanine-D-glutamate-meso-2,6-diaminoheptanedioate-D-alanine + H2O → L-alanine-D-glutamate-meso-2,6-diaminoheptanedioate + D-alanine | cytosol | - | FMPEIKGO_02092 | -
L-alanyl-gamma-D-glutamyl-meso-diaminopimelate hydrolase | L-alanine-D-glutamate-meso-2,6-diaminoheptanedioate + H2O → meso-2,6-diaminopimelic acid dizwitterion + L-alanyl-D-glutamate(1-) | cytosol | - | FMPEIKGO_02272 | -
UDP-N-acetylmuramate:L-alanyl-gamma-D-glutamyl-meso-diaminopimelate ligase | L-alanine-D-glutamate-meso-2,6-diaminoheptanedioate + ATP(4-) + UDP-N-acetyl-alpha-D-muramate(3-) → ADP(3-) + hydron + phosphate + UDP-N-acetyl-alpha-D-muramoyl-L-alanyl-D-gamma-glutamyl-meso-2,6-diaminoheptanedioate(4-) | cytosol | - | FMPEIKGO_00557 | -
D-Amino acid dehydrogenase | D-alanine + FAD + H2O → FADH2(2-) + ammonium + pyruvate | cytosol | - | FMPEIKGO_02089 | -
UDP-N-acetylmuramate:L-alanyl-gamma-D-glutamyl-meso-diaminopimelate-D-alanine ligase | L-alanine-D-glutamate-meso-2,6-diaminoheptanedioate-D-alanine + ATP(4-) + UDP-N-acetyl-alpha-D-muramate(3-) → ADP(3-) + hydron + phosphate + UDP-N-acetylmuramoyl-L-alanyl-D-gamma-glutamyl-meso-2,6-diaminopimelate-D-alanine | cytosol | - | FMPEIKGO_00557 | -
UDP-N-acetylmuramoyl-L-alanyl-D-gamma-glutamyl-meso-2,6-diaminopimelate-D-alanine L,D-carboxypeptidase | H2O + UDP-N-acetylmuramoyl-L-alanyl-D-gamma-glutamyl-meso-2,6-diaminopimelate-D-alanine → D-alanine + UDP-N-acetyl-alpha-D-muramoyl-L-alanyl-D-gamma-glutamyl-meso-2,6-diaminoheptanedioate(4-) | cytosol | - | FMPEIKGO_02092 | -
N-Acetyl-D-glucosamine(anhydrous)N-Acetylmuramyl beta -1,4-N-acetylglucosaminidase | N-Acetyl-D-glucosamine(anhydrous)N-Acetylmuramic acid + H2O → N-acetyl-D-glucosamine + 1,6-anhydro-N-acetyl-beta-muramate | cytosol | - | FMPEIKGO_01970 | -
2,3-diaminopropionate amonnia lyase | 2,3-diaminopropionate + H2O → 2 ammonium + pyruvate | cytosol | - | FMPEIKGO_03895 | -
Aerobactin reductase | 2 Aerobactin + 1,5-dihydroriboflavin → 2 aerobactinate(3-) + 2 iron(2+) + 2 hydron + riboflavin | cytosol | - | - | -
Ferroxamine reductase | 2 Generic ferrioxamine-Fe-III + 1,5-dihydroriboflavin → 2 iron(2+) + 2 Ferroxamine minus Fe(3) + 2 hydron + riboflavin | cytosol | - | FMPEIKGO_00693 | -
Ferrichrome reductase | 2 Ferrichrome + 1,5-dihydroriboflavin → 2 iron(2+) + 2 Ferrichrome minus Fe(III) + 2 hydron + riboflavin | cytosol | - | - | -
Coprogen(Fe(III)) reductase | 2 Coprogen + 1,5-dihydroriboflavin → 2 Coprogen unloaded (no Fe(III)) + 2 iron(2+) + 2 hydron + riboflavin | cytosol | - | - | -
Alpha-amylase | 1,4-alpha-D-glucan → Maltohexaose | cytosol | - | FMPEIKGO_02891 | -
Alpha-amylase (periplasm) | 1,4-alpha-D-glucan → Maltohexaose | periplasm | - | FMPEIKGO_04656 | -
N-Acetyl-D-glucosamine(anhydrous)N-Acetylmuramyl-tetrapeptide L,D-carboxypeptidase | N-Acetyl-D-glucosamine(anhydrous)N-Acetylmuramyl-tetrapeptide + H2O → D-alanine + N-Acetyl-D-glucosamine(anhydrous)N-Acetylmuramyl-tripeptide | cytosol | - | FMPEIKGO_02092 | -
N-Acetyl-D-glucosamine(anhydrous)N-Acetylmuramyl-tripeptide amidase | N-Acetyl-D-glucosamine(anhydrous)N-Acetylmuramyl-tripeptide + H2O → L-alanine-D-glutamate-meso-2,6-diaminoheptanedioate + N-Acetyl-D-glucosamine(anhydrous)N-Acetylmuramic acid | cytosol | - | FMPEIKGO_00850 | -
N-Acetyl-D-glucosamine(anhydrous)N-Acetylmuramyl-tripeptide beta -1,4-N-acetylglucosaminidase | N-Acetyl-D-glucosamine(anhydrous)N-Acetylmuramyl-tripeptide + H2O → N-acetyl-D-glucosamine + 1,6-anhydrous-N-Acetylmuramyl-tripeptide | cytosol | - | FMPEIKGO_01970 | -
Anhydrous-N-Acetylmuramyl-tripeptide amidase | 1,6-anhydrous-N-Acetylmuramyl-tripeptide + H2O → L-alanine-D-glutamate-meso-2,6-diaminoheptanedioate + 1,6-anhydro-N-acetyl-beta-muramate | cytosol | - | FMPEIKGO_00850 | -
Selenophosphate synthase | ATP(4-) + H2O + selanide → adenosine 5'-monophosphate(2-) + phosphate + Selenophosphate | cytosol | - | FMPEIKGO_02664 | -
selenophosphate:O-phospho-L-seryl-tRNASec selenium transferase | Ecoli_panGEMs__C16638 + H2O + Selenophosphate → 2 phosphate + Ecoli_panGEMs__sectrna | cytosol | - | FMPEIKGO_04674 | -
Undecaprenyl phosphate-L-Ara4FN transferase | ditrans,polycis-undecaprenyl phosphate(2-) + UDP-4-deoxy-4-formamido-beta-L-arabinopyranose(2-) → Undecaprenyl phosphate-4-amino-4-formyl-L-arabinose + UDP(3-) | cytosol | - | FMPEIKGO_03330 | -
Undecaprenyl phosphate-L-Ara4FN formylase | H2O + Undecaprenyl phosphate-4-amino-4-formyl-L-arabinose → formate + Undecaprenyl phosphate-4-amino-4-deoxy-L-arabinose | cytosol | - | FMPEIKGO_03332 | -
Heptosyltransferase II (LPS core synthesis) | ADP-L-glycero-beta-D-manno-heptose(2-) + heptosyl-(KDO)2-lipid A(6-) → ADP(3-) + hydron + Heptosyl-heptosyl-kdo2-lipidA | cytosol | - | FMPEIKGO_04703 | -
LPS heptose kinase I (LPS core synthesis) | ATP(4-) + Heptosyl-heptosyl-kdo2-lipidA → ADP(3-) + hydron + Phospho-heptosyl-heptosyl-kdo2-lipidA | cytosol | - | FMPEIKGO_04712 | -
Heptosyltransferase III (LPS core synthesis) | ADP-L-glycero-beta-D-manno-heptose(2-) + Phospho-heptosyl-heptosyl-kdo2-lipidA → ADP(3-) + hydron + Heptosyl-phospho-heptosyl-heptosyl-kdo2-lipidA | cytosol | - | FMPEIKGO_04714 | -
LPS heptose kinase II (LPS core synthesis) | ATP(4-) + Heptosyl-phospho-heptosyl-heptosyl-kdo2-lipidA → ADP(3-) + hydron + Phospho-heptosyl-phospho-heptosyl-heptosyl-kdo2-lipidA | cytosol | - | GAP | -
3-deoxy-D-manno-octulosonic acid transferase III (LPS core biosynthesis) | CMP-3-deoxy-beta-D-manno-octulosonate(2-) + Phospho-heptosyl-phospho-heptosyl-heptosyl-kdo2-lipidA → cytidine 5'-monophosphate(2-) + hydron + Kdo-phospho-heptosyl-phospho-heptosyl-heptosyl-kdo2-lipidA | cytosol | - | GAP | -
Rhamnosyltransferase I (LPS core biosynthesis) | dTDP-6-deoxy-beta-L-mannose(2-) + Kdo-phospho-heptosyl-phospho-heptosyl-heptosyl-kdo2-lipidA → dTDP(3-) + hydron + Inner core oligosaccharide lipid A (E coli) | cytosol | - | GAP | -
Glucosyltransferase I (LPS core synthesis) | Inner core oligosaccharide lipid A (E coli) + UDP-alpha-D-glucose(2-) → Glucosyl-inner core oligosaccharide lipid A + hydron + UDP(3-) | cytosol | - | FMPEIKGO_04713 | -
Galactosyltransferase I (LPS core synthesis) | Glucosyl-inner core oligosaccharide lipid A + UDP-alpha-D-glucose(2-) → Galactosyl-glucosyl-inner core oligosaccharide lipid A + hydron + UDP(3-) | cytosol | - | GAP | -
Glucosyltransferase II (LPS core synthesis) | Galactosyl-glucosyl-inner core oligosaccharide lipid A + UDP-alpha-D-glucose(2-) → Glucosyl-galactosyl-glucosyl-inner core oligosaccharide lipid A + hydron + UDP(3-) | cytosol | - | GAP | -
Glucosyltransferase III (LPS core synthesis) | Glucosyl-galactosyl-glucosyl-inner core oligosaccharide lipid A + UDP-alpha-D-glucose(2-) → Glucosyl-glucosyl-galactosyl-glucosyl-inner core oligosaccharide lipid A + hydron + UDP(3-) | cytosol | - | GAP | -
Heptosyltransferase IV (LPS core synthesis) | ADP-L-glycero-beta-D-manno-heptose(2-) + Glucosyl-glucosyl-galactosyl-glucosyl-inner core oligosaccharide lipid A → ADP(3-) + Core oligosaccharide lipid A + hydron | cytosol | - | GAP | -
ATP maintenance requirement | ATP(4-) + H2O → ADP(3-) + hydron + phosphate | cytosol | - | FMPEIKGO_00484 | -
Phosphoribosylaminoimidazole synthase | ATP(4-) + 2-formamido-N(1)-(5-O-phosphonato-beta-D-ribosyl)acetamidine → ADP(3-) + 5-amino-1-(5-phospho-D-ribosyl)imidazole + 2 hydron + phosphate | cytosol | - | FMPEIKGO_03543 | -
Phosphoribosylaminoimidazole carboxylase | 5-amino-1-(5-phospho-D-ribosyl)imidazole + ATP(4-) + hydrogencarbonate → 5-carboxylatoamino-1-(5-O-phosphonato-D-ribosyl)imidazole(3-) + ADP(3-) + hydron + phosphate | cytosol | - | FMPEIKGO_01340 | -
Phospholipase A1 (phosphatidylethanolamine, n-C14:0) (periplasm) | H2O + Phosphatidylethanolamine (ditetradecanoyl, n-C14:0) → PE(0:0/14:0) + hydron + tetradecanoate | periplasm | - | FMPEIKGO_00078 | -
Phospholipase A1 (phosphatidylethanolamine, n-C16:1) (periplasm) | H2O + Phosphatidylethanolamine (dihexadec-9enoyl, n-C16:1) → 2-Acyl-sn-glycero-3-phosphoethanolamine (n-C16:1) + hydron + palmitoleate | periplasm | - | FMPEIKGO_00078 | -
Lysophospholipase L2 (2-acylglycerophosphoglycerol, n-C16:1) | 2-Acyl-sn-glycero-3-phosphoglycerol (n-C16:1) + H2O → sn-glycero-3-phosphoglycerol(1-) + hydron + palmitoleate | cytosol | - | FMPEIKGO_00082 | -
Lysophospholipase L2 (2-acylglycerophosphoglycerol, n-C18:1) | 2-Acyl-sn-glycero-3-phosphoglycerol (n-C18:1) + H2O → sn-glycero-3-phosphoglycerol(1-) + hydron + oleate | cytosol | - | FMPEIKGO_00082 | -
Lysophospholipase L2 (2-acylglycerophosphoethanolamine, n-C14:1) | 2-Acyl-sn-glycero-3-phosphoethanolamine (n-C14:1) + H2O → glycerophosphatidylethanolamine + hydron + myristoleate | cytosol | - | FMPEIKGO_00082 | -
Lysophospholipase L2 (2-acylglycerophosphoethanolamine, n-C16:1) | 2-Acyl-sn-glycero-3-phosphoethanolamine (n-C16:1) + H2O → glycerophosphatidylethanolamine + hydron + palmitoleate | cytosol | - | FMPEIKGO_00082 | -
Lysophospholipase L2 (2-acylglycerophosphoethanolamine, n-C18:1) | 2-Acyl-sn-glycero-3-phosphoethanolamine (n-C18:1) + H2O → glycerophosphatidylethanolamine + hydron + oleate | cytosol | - | FMPEIKGO_00082 | -
Lysophospholipase L2 (2-acylglycerophosphoglycerol, n-C18:0) | 2-Acyl-sn-glycero-3-phosphoglycerol (n-C18:0) + H2O → sn-glycero-3-phosphoglycerol(1-) + hydron + octadecanoate | cytosol | - | FMPEIKGO_00082 | -
Lysophospholipase L2 (2-acylglycerophosphoglycerol, n-C14:1) | 2-Acyl-sn-glycero-3-phosphoglycerol (n-C14:1) + H2O → sn-glycero-3-phosphoglycerol(1-) + hydron + myristoleate | cytosol | - | FMPEIKGO_00082 | -
Phospholipase A1 (phosphatidylethanolamine, n-C12:0) (periplasm) | H2O + Phosphatidylethanolamine (didodecanoyl, n-C12:0) → 2-Acyl-sn-glycero-3-phosphoethanolamine (n-C12:0) + dodecanoate + hydron | periplasm | - | FMPEIKGO_00078 | -
Apolipoprotein N-acyltransferase (phosphatidylethanolamine, periplasm) | Applipoprotein + 1,2-dihexadecanoyl-sn-glycero-3-phosphoethanolamine zwitterion → 2-hexadecanoyl-sn-glycero-3-phosphoethanolamine zwitterion + Lipoprotein | periplasm | - | FMPEIKGO_02571 and FMPEIKGO_01441 | -
Phospholipase A1 (phosphatidylethanolamine, n-C18:1) (periplasm) | H2O + Phosphatidylethanolamine (dioctadec-11-enoyl, n-C18:1) → 2-Acyl-sn-glycero-3-phosphoethanolamine (n-C18:1) + hydron + oleate | periplasm | - | FMPEIKGO_00078 | -
Phosphatidylglycerol phosphate phosphatase (periplasm, n-C14:0) | H2O + Phosphatidylglycerophosphate (ditetradecanoyl, n-C14:0) → Phosphatidylglycerol (ditetradecanoyl, n-C14:0) + phosphate | periplasm | - | FMPEIKGO_01234 or FMPEIKGO_02225 | -
Phospholipase A1 (phosphatidylglycerol, n-C14:0) (periplasm) | H2O + Phosphatidylglycerol (ditetradecanoyl, n-C14:0) → 2-Acyl-sn-glycero-3-phosphoglycerol (n-C14:0) + hydron + tetradecanoate | periplasm | - | FMPEIKGO_00078 | -
Phospholipase A2 (phosphatidylglycerol, n-C14:0) (periplasm) | H2O + Phosphatidylglycerol (ditetradecanoyl, n-C14:0) → 1-tetradecanoyl-sn-glycero-3-phospho-(1'-sn-glycerol)(1-) + hydron + tetradecanoate | periplasm | - | FMPEIKGO_00078 | -
Cardiolipin synthase (periplasmic, n-C14:0) | 2 Phosphatidylglycerol (ditetradecanoyl, n-C14:0) ⇌ Cardiolipin (tetratetradecanoyl, n-C14:0) + glycerol | periplasm | - | FMPEIKGO_02196 or FMPEIKGO_01594 | -
Cardiolipin hydrolase (periplasm, n-C14:0) | Cardiolipin (tetratetradecanoyl, n-C14:0) + H2O → hydron + 1,2-dimyrsitoylphosphatidate(2-) + Phosphatidylglycerol (ditetradecanoyl, n-C14:0) | periplasm | - | - | -
Phospholipase A2 (phosphatidate, n-C14:0) (periplasm) | H2O + 1,2-dimyrsitoylphosphatidate(2-) → 1-tetradecanoyl-sn-glycerol 3-phosphate + hydron + tetradecanoate | periplasm | - | FMPEIKGO_00078 | -
Lysophospholipase L1 (2-acylglycerophosphotidate, n-C14:0) (periplasm) | 1-tetradecanoyl-sn-glycerol 3-phosphate + H2O → sn-glycerol 3-phosphate(2-) + hydron + tetradecanoate | periplasm | - | FMPEIKGO_01315 | -
Phospholipase A1 (phosphatidate, n-C14:0) (periplasm) | H2O + 1,2-dimyrsitoylphosphatidate(2-) → 2-tetradecanoyl-sn-glycerol 3-phosphate + tetradecanoate | periplasm | - | FMPEIKGO_00078 | -
Cardiolipin synthase (periplasmic, n-C18:0) | 2 Phosphatidylglycerol (dioctadecanoyl, n-C18:0) ⇌ Cardiolipin (tetraoctadecanoyl, n-C18:0) + glycerol | periplasm | - | FMPEIKGO_02196 or FMPEIKGO_01594 | -
Cardiolipin hydrolase (periplasm, n-C18:0) | Cardiolipin (tetraoctadecanoyl, n-C18:0) + H2O → hydron + 1,2-dioctadecanoyl-sn-glycerol 3-phosphate + Phosphatidylglycerol (dioctadecanoyl, n-C18:0) | periplasm | - | - | -
Phosphatidate phosphatase (periplasmic, n-C18:0) | H2O + 1,2-dioctadecanoyl-sn-glycerol 3-phosphate → 1,2-dioctadecanoyl-sn-glycerol + phosphate | periplasm | - | FMPEIKGO_02225 | -
Phospholipase A2 (phosphatidate, n-C18:0) (periplasm) | H2O + 1,2-dioctadecanoyl-sn-glycerol 3-phosphate → 1-stearoyl-sn-glycero-3-phosphate(2-) + hydron + octadecanoate | periplasm | - | FMPEIKGO_00078 | -
Phospholipase A1 (phosphatidate, n-C18:0) (periplasm) | H2O + 1,2-dioctadecanoyl-sn-glycerol 3-phosphate → 2-octadecanoyl-sn-glycerol 3-phosphate + octadecanoate | periplasm | - | FMPEIKGO_00078 | -
Phospholipase A1 (phosphatidylglycerol, n-C18:0) (periplasm) | H2O + Phosphatidylglycerol (dioctadecanoyl, n-C18:0) → 2-Acyl-sn-glycero-3-phosphoglycerol (n-C18:0) + hydron + octadecanoate | periplasm | - | FMPEIKGO_00078 | -
Phospholipase A2 (phosphatidylglycerol, n-C18:0) (periplasm) | H2O + Phosphatidylglycerol (dioctadecanoyl, n-C18:0) → 1-octadecanoyl-sn-glycero-3-phospho-(1'-sn-glycerol)(1-) + hydron + octadecanoate | periplasm | - | FMPEIKGO_00078 | -
Cardiolipin synthase (periplasmic, n-C18:1) | 2 Phosphatidylglycerol (dioctadec-11-enoyl, n-C18:1) ⇌ Cardiolipin (tetraoctadec-11-enoyl, n-C18:1) + glycerol | periplasm | - | FMPEIKGO_02196 or FMPEIKGO_01594 | -
Cardiolipin hydrolase (periplasm, n-C18:1) | Cardiolipin (tetraoctadec-11-enoyl, n-C18:1) + H2O → hydron + 1,2-dioctadec-11-enoyl-sn-glycerol 3-phosphate + Phosphatidylglycerol (dioctadec-11-enoyl, n-C18:1) | periplasm | - | - | -
Phospholipase A1 (phosphatidate, n-C18:1) (periplasm) | H2O + 1,2-dioctadec-11-enoyl-sn-glycerol 3-phosphate → 2-octadec-11-enoyl-sn-glycerol 3-phosphate + oleate | periplasm | - | FMPEIKGO_00078 | -